KBase model GCF_000196015.1: Pyrimidine metabolism
Organism: Cupriavidus metallidurans CH34
38 reactions and 42 genes.
The model file names no subsystems; reactions are grouped by the subsystem or pathway that their identifiers have in BiGG, VMH, KEGG or MetaCyc, so a group may be only a fragment of its pathway.

1. ATP:CMP phosphotransferase (rxn00364_c0), EC 2.7.4.14, 2.7.4.25
   ATP + CMP + H+ <-> ADP + CDP  (cytosol)
   Genes: RMET_RS03625
   KEGG R00512

2. 2'-Deoxycytidine diphosphate:oxidized-thioredoxin 2'-oxidoreductase (rxn06076_c0), EC 1.17.4.1
   CDP + trdrd -> H2O + dCDP + trdox  (cytosol)
   Genes: RMET_RS15455 or RMET_RS15460
   KEGG R02024

3. ATP:dCDP phosphotransferase (rxn01673_c0), EC 2.7.4.6
   ATP + dCDP <-> ADP + dCTP  (cytosol)
   Genes: RMET_RS10565
   KEGG R02326

4. dCTP aminohydrolase (rxn01672_c0), EC 3.5.4.13
   H2O + H+ + dCTP -> NH3 + dUTP  (cytosol)
   Genes: RMET_RS13825
   KEGG R02325

5. ATP:dUDP phosphotransferase (rxn01678_c0), EC 2.7.4.6
   ATP + dUDP <-> ADP + dUTP  (cytosol)
   Genes: RMET_RS10565
   KEGG R02331

6. dUTP nucleotidohydrolase (rxn01519_c0), EC 3.6.1.19, 3.6.1.23
   H2O + dUTP -> PPi + 2 H+ + dUMP  (cytosol)
   Genes: RMET_RS14480
   KEGG R02100

7. 2'-Deoxyuridine 5'-monophosphate phosphohydrolase (rxn01521_c0), EC 3.1.3.5
   H2O + dUMP -> Phosphate + Deoxyuridine  (cytosol)
   Genes: RMET_RS10605 and RMET_RS20800
   KEGG R02102

8. 5,10-Methylenetetrahydrofolate:dUMP C-methyltransferase (rxn01520_c0), EC 2.1.1.45
   5-10-Methylenetetrahydrofolate + dUMP -> dTMP + Dihydrofolate  (cytosol)
   Genes: RMET_RS12905
   KEGG R02101

9. ATP:dTMP phosphotransferase (rxn01513_c0), EC 2.7.4.12, 2.7.4.13, 2.7.4.9
   ATP + H+ + dTMP <-> ADP + dTDP  (cytosol)
   Genes: RMET_RS14050 and RMET_RS09150
   KEGG R02094

10. ATP:dTDP phosphotransferase (rxn01512_c0), EC 2.7.4.6
   ATP + dTDP <-> ADP + TTP  (cytosol)
   Genes: RMET_RS10565
   KEGG R02093

11. ATP:dCMP phosphotransferase (rxn01219_c0), EC 2.7.4.14, 2.7.4.25
   ATP + H+ + dCMP <-> ADP + dCDP  (cytosol)
   Genes: RMET_RS03625
   KEGG R01665

12. NADPH:oxidized-thioredoxin oxidoreductase (rxn05289_c0), EC 1.6.4.5, 1.8.1.9
   NADPH + H+ + trdox <-> NADP + trdrd  (cytosol)
   Genes: RMET_RS09630 and RMET_RS12300 and RMET_RS25110 and RMET_RS03450 and RMET_RS05345
   KEGG R02016

13. 2'-Deoxyuridine 5'-triphosphate:oxydized-thioredoxin 2'-oxidoreductase (rxn05235_c0), EC 1.17.4.2
   CTP + trdrd -> H2O + dCTP + trdox  (cytosol)
   Genes: RMET_RS26320
   KEGG R02022

14. 2'-Deoxyuridine 5'-triphosphate:oxydized-thioredoxin 2'-oxidoreductase (rxn05236_c0), EC 1.17.4.2
   UTP + trdrd -> H2O + dUTP + trdox  (cytosol)
   Genes: RMET_RS26320
   KEGG R02023

15. 2'-Deoxyuridine 5'-diphosphate:oxidized-thioredoxin 2'-oxidoreductase (rxn06075_c0), EC 1.17.4.1
   UDP + trdrd -> H2O + dUDP + trdox  (cytosol)
   Genes: RMET_RS15455 or RMET_RS15460
   KEGG R02018

16. ATP:CDP phosphotransferase (rxn00409_c0), EC 2.7.4.6
   ATP + CDP <-> ADP + CTP  (cytosol)
   Genes: RMET_RS10565
   KEGG R00570

17. UTP:ammonia ligase(ADP-forming) (rxn00410_c0), EC 6.3.4.2
   ATP + NH3 + UTP <-> ADP + Phosphate + CTP + 2 H+  (cytosol)
   Genes: RMET_RS05290
   KEGG R00571

18. CTP aminohydrolase (rxn00407_c0), EC 3.5.4.13
   H2O + CTP + H+ -> NH3 + UTP  (cytosol)
   Genes: RMET_RS13825
   KEGG R00568

19. UTP:L-glutamine amido-ligase (ADP-forming) (rxn00412_c0), EC 6.3.4.2
   H2O + ATP + L-Glutamine + UTP -> ADP + Phosphate + L-Glutamate + CTP + 2 H+  (cytosol)
   Genes: RMET_RS05290
   KEGG R00573

20. ATP:UDP phosphotransferase (rxn00117_c0), EC 2.7.4.6
   ATP + UDP <-> ADP + UTP  (cytosol)
   Genes: RMET_RS10565
   KEGG R00156

21. Cytosine aminohydrolase (rxn00717_c0), EC 3.5.4.1
   H2O + H+ + Cytosine -> NH3 + Uracil  (cytosol)
   Genes: RMET_RS23525
   KEGG R00974

22. uracil hydro-lyase (adding D-ribose 5-phosphate;pseudouridine-5'-phosphate-forming) (rxn00776_c0), EC 3.2.-.-, 4.2.1.70
   Uracil + ribose-5-phosphate -> H2O + Pseudouridine 5'-phosphate  (cytosol)
   Genes: (RMET_RS07215 and RMET_RS12390 and RMET_RS10155) or (RMET_RS13770 and RMET_RS10180 and RMET_RS06820 and RMET_RS14515 and RMET_RS12235)
   KEGG R01055

23. UMP:diphosphate phospho-alpha-D-ribosyltransferase (rxn00711_c0), EC 2.4.2.9
   Uracil + PRPP -> PPi + H+ + UMP  (cytosol)
   Genes: RMET_RS23535 and RMET_RS03950 and RMET_RS13755
   KEGG R00966

24. ATP:UMP phosphotransferase (rxn00119_c0), EC 2.7.4.14, 2.7.4.22, 2.7.4.4
   ATP + H+ + UMP -> ADP + UDP  (cytosol)
   KEGG R00158

25. Orotidine-5'-phosphate:diphosphate phospho-alpha-D-ribosyl-transferase (rxn01362_c0), EC 2.4.2.10
   PRPP + Orotate -> PPi + H+ + Orotidylic acid  (cytosol)
   Genes: RMET_RS00765
   KEGG R01870

26. orotidine-5'-phosphate carboxy-lyase (UMP-forming) (rxn00710_c0), EC 4.1.1.23
   H+ + Orotidylic acid -> CO2 + UMP  (cytosol)
   Genes: RMET_RS15285
   KEGG R00965

27. (S)-Dihydroorotate amidohydrolase (rxn01465_c0), EC 3.5.2.3
   H2O + S-Dihydroorotate <-> H+ + N-Carbamoyl-L-aspartate  (cytosol)
   Genes: RMET_RS02055 and RMET_RS05550 and RMET_RS13745
   KEGG R01993

28. ITP:cytidine 5'-phosphotransferase (rxn00707_c0), EC 2.7.1.48
   ITP + Cytidine <-> CMP + H+ + IDP  (cytosol)
   Genes: RMET_RS03625
   KEGG R00962

29. 2',3'-Cyclic CMP 3'-nucleotidohydrolase (rxn02762_c0), EC 3.1.4.16
   H2O + 2',3'-Cyclic CMP -> H+ + 3'-CMP  (cytosol)
   Genes: RMET_RS02890
   KEGG R03929

30. 2',3'-Cyclic UMP 3'-nucleotidohydrolase (rxn02522_c0), EC 3.1.4.16
   H2O + 2',3'-Cyclic UMP -> H+ + 3'-UMP  (cytosol)
   Genes: RMET_RS02890
   KEGG R03538

31. 5-Methylcytosine aminohydrolase (rxn01025_c0), EC 3.5.4.1
   H2O + H+ + 5-Methylcytosine -> NH3 + Thymine  (cytosol)
   Genes: RMET_RS23525
   KEGG R01411

32. P1,P4-bis(5'-uridyl)-tetraphosphate uridylohydrolase (rxn00714_c0), EC 3.6.1.17
   H2O + UppppU -> UTP + H+ + UMP  (cytosol)
   Genes: RMET_RS01075
   KEGG R00969

33. hydrogen-carbonate:L-glutamine amido-ligase (ADP-forming, carbamate-phosphorylating) (rxn00414_c0), EC 6.3.5.5
   H2O + 2 ATP + L-Glutamine + H2CO3 -> 2 ADP + Phosphate + L-Glutamate + 2 H+ + Carbamoylphosphate  (cytosol)
   Genes: RMET_RS11010 and RMET_RS11020
   KEGG R00575

34. Carbamoyl-phosphate:L-aspartate carbamoyltransferase (rxn01018_c0), EC 2.1.3.2
   L-Aspartate + Carbamoylphosphate -> Phosphate + H+ + N-Carbamoyl-L-aspartate  (cytosol)
   Genes: RMET_RS13750
   KEGG R01397

35. 5,6-Dihydrouracil amidohydrolase (rxn01626_c0), EC 3.5.2.2
   H2O + Hydrouracil -> H+ + 3-Ureidopropanoate  (cytosol)
   Genes: RMET_RS20130
   KEGG R02269

36. N-Carbamoyl-beta-alanine amidohydrolase (rxn00654_c0), EC 3.5.1.6
   H2O + 2 H+ + 3-Ureidopropanoate -> CO2 + NH3 + beta-Alanine  (cytosol)
   Genes: RMET_RS08160
   KEGG R00905

37. 5,6-Dihydrothymine amidohydrolase (rxn02190_c0), EC 3.5.2.2
   H2O + Dihydrothymine -> H+ + 3-Ureidoisobutyrate  (cytosol)
   Genes: RMET_RS20130
   KEGG R03055

38. 3-Ureidoisobutyrate amidohydrolase (rxn03188_c0), EC 3.5.1.6
   H2O + 2 H+ + 3-Ureidoisobutyrate -> CO2 + NH3 + 3-Aminoisobutanoate  (cytosol)
   Genes: RMET_RS08160
   KEGG R04666